One subsystem of Path2Models BMID000000142587, a genome-scale metabolic model of Francisella cf. novicida (strain 3523): 12 reactions and 13 genes.
The model assigns no subsystems; reactions are grouped by the KEGG pathway of their KEGG reaction, so a group may be only a fragment of its pathway. Arrows are two-way because the pipeline did not curate directions.

- alpha-D-glucose 6-phosphate(2-) <-> alpha-D-glucose 1-phosphate(2-) in the intracellular. alpha-D-Glucose 1-phosphate 1,6-phosphomutase (EC 5.4.2.10, 5.4.2.2, 5.4.2.5, 5.4.2.6, 5.4.2.8), encoded by FN3523_0474.
- H(+) + diphosphate(3-) + UDP-D-glucose(2-) <-> H(+) + UTP (3-) + alpha-D-glucose 1-phosphate(2-) in the intracellular. UTP:alpha-D-glucose-1-phosphate uridylyltransferase (EC 2.7.7.9), encoded by FN3523_0734.
- alpha-D-galactose 1-phosphate(2-) + UDP-D-glucose(2-) <-> alpha-D-glucose 1-phosphate(2-) + UDP-alpha-D-galactose in the intracellular. UDP-glucose:alpha-D-galactose-1-phosphate uridylyltransferase (EC 2.7.7.12), encoded by FN3523_0637.
- UDP-D-glucose(2-) <-> UDP-alpha-D-galactose in the intracellular. UDP-glucose 4-epimerase (EC 5.1.3.2), encoded by FN3523_1290.
- H(+) + diphosphate(3-) + UDP-alpha-D-galactose <-> H(+) + UTP (3-) + alpha-D-galactose 1-phosphate(2-) in the intracellular. UTP:alpha-D-galactose-1-phosphate uridylyltransferase (EC 2.7.7.10), encoded by FN3523_0637.
- H(+) + alpha-D-galactose 1-phosphate(2-) + ADP <-> ATP + D-galactopyranose in the intracellular. ATP:D-galactose 1-phosphotransferase (EC 2.7.1.6), encoded by FN3523_0636.
- H2O + galactan <-> galactan + D-galactopyranose in the intracellular. Galactan galactohydrolase (EC 3.2.1.23), encoded by FN3523_0488.
- H(+) + alpha-D-glucose 6-phosphate(2-) + ADP <-> ATP + alpha-D-glucose in the intracellular. ATP:alpha-D-glucose 6-phosphotransferase (EC 2.7.1.1, 2.7.1.2), encoded by FN3523_0421 or FN3523_0562 or FN3523_0563 or FN3523_0975.
- H2O + alpha-D-glucose 6-phosphate(2-) <-> phosphate + alpha-D-glucose in the intracellular. alpha-D-Glucose 6-phosphate phosphohydrolase (EC 3.1.3.9), encoded by FN3523_0421 or FN3523_0562 or FN3523_0563 or FN3523_0975.
- stachyose + H2O <-> beta-D-fructofuranose + manninotriose in the intracellular. Stachyose fructohydrolase (EC 3.2.1.26), encoded by FN3523_0037.
- sucrose + H2O <-> beta-D-fructofuranose + D-glucopyranose in the intracellular. sucrose glucohydrolase (EC 3.2.1.10, 3.2.1.20, 3.2.1.26, 3.2.1.48), encoded by FN3523_0866 or FN3523_0899.
- H2O + raffinose <-> melibiose + beta-D-fructofuranose in the intracellular. Raffinose fructohydrolase (EC 3.2.1.26), encoded by FN3523_0037.

Genes: FN3523_0474, FN3523_0421, FN3523_0562, FN3523_0563, FN3523_0975, FN3523_0734, FN3523_0037, FN3523_0866, FN3523_0899, FN3523_1290, FN3523_0637, FN3523_0636, FN3523_0488

Subsystem: Galactose metabolism